KBase model GCF_000270205.1: Pentose and glucuronate interconversions
Organism: Candidatus Arthromitus sp. SFB-mouse-Japan
3 reactions and 2 genes.
The model file names no subsystems; reactions are grouped by the subsystem or pathway that their identifiers have in BiGG, VMH, KEGG or MetaCyc, so a group may be only a fragment of its pathway.

- UTP + Glucose-1-phosphate <-> PPi + UDP-glucose in the cytosol. UTP:alpha-D-glucose-1-phosphate uridylyltransferase (EC 2.7.7.9), encoded by SFBM_RS00355.
- NADP + L-Lyxitol <-> NADPH + H+ + L-Arabinose in the cytosol. L-Arabitol:NADP+ 1-oxidoreductase (EC 1.1.1.21), encoded by SFBM_RS03405.
- H2O + NADP + 2,5-Dioxopentanoate -> NADPH + 2-Oxoglutarate + 2 H+ in the cytosol. 2,5-dioxopentanoate:NADP+ 5-oxidoreductase (EC 1.2.1.26, 1.2.1.3), no gene assigned.